AGORA 1.03 Lactobacillus fermentum ATCC 14931: Valine, leucine, and isoleucine metabolism
Organism: Lactobacillus fermentum ATCC 14931
9 reactions and 7 genes.

1. 2-Acetolactate pyruvate-lyase (carboxylating), EC 2.2.1.6
   (S)-2-Acetolactate + Thiamine diphosphate ⇌ Hydroxy ethyl Thiamin diphosphate + pyruvate  (cytosol)
   Genes: 525325.3.peg.979

2. pyruvatethiamin diphosphate acetaldehydetransferase
   proton + pyruvate + Thiamine diphosphate → carbon dioxide + Hydroxy ethyl Thiamin diphosphate  (cytosol)
   Genes: (525325.3.peg.1209 and 525325.3.peg.1210) or 525325.3.peg.979

3. 3 hydroxyisobutyrate dehydrogenase
   3-hydroxy-2-methylpropanoate + Nicotinamide adenine dinucleotide → 2-methyl-3-oxopropanoate + proton + Nicotinamide adenine dinucleotide - reduced  (cytosol)
   Genes: 525325.3.peg.1007

4. Isoleucine Transaminase, EC 2.6.1.42
   2-Oxoglutarate + L-isoleucine ⇌ 3-methyl-2-oxopentanoate + L-glutamate(1-)  (cytosol)
   Genes: 525325.3.peg.1079 or 525325.3.peg.799

5. Leucine Transaminase, EC 2.6.1.42, 2.6.1.6, 2.6.1.67
   2-Oxoglutarate + L-leucine ⇌ 4-methyl-2-oxopentanoate + L-glutamate(1-)  (cytosol)
   Genes: 525325.3.peg.799 or 525325.3.peg.1079

6. Valine Transaminase, EC 2.6.1.42, 2.6.1.6
   2-Oxoglutarate + L-valine ⇌ 3-methyl-2-oxobutanoate + L-glutamate(1-)  (cytosol)
   Genes: 525325.3.peg.1079 or 525325.3.peg.799

7. Lipoamide synthase
   S-Acetyldihydrolipoamide + Thiamine diphosphate → Hydroxy ethyl Thiamin diphosphate + lipoamide  (cytosol)
   Genes: 525325.3.peg.1209 and 525325.3.peg.1210

8. 2-Methylacetyl-CoA thiolase, EC 2.3.1.16, 2.3.1.9
   2-methylacetoacetyl-CoA(4-) + Coenzyme A → Acetyl-CoA + Propanoyl-CoA  (cytosol)
   Genes: 525325.3.peg.1016

9. 2-Oxo-4-methyl-3-carboxypentanoate decarboxylation, EC 1.1.1.85
   3-Carboxy-4-methyl-2-oxopentanoate + proton → 4-methyl-2-oxopentanoate + carbon dioxide  (cytosol)

Genes: 525325.3.peg.1209, 525325.3.peg.1210, 525325.3.peg.979, 525325.3.peg.1007, 525325.3.peg.1079, 525325.3.peg.799, 525325.3.peg.1016